One subsystem of Bacillota_E_sp_3 (MetabioinfomicsLab/Sanguineti_2025_code), a genome-scale metabolic model of an organism or community that the file does not name: 3 reactions and 1 gene.

1. UDPglucose 4-epimerase, EC 5.1.3.2
   UDP-glucose <=> UDP-galactose  (cytosol)
   Genes: mca_mca_bin_173119_contig_133085_2014_1064

2. UDP-N-acetyl-D-glucosamine 4-epimerase, EC 5.1.3.2
   UDP-N-acetylglucosamine <=> UDP-N-acetyl-D-galactosamine  (cytosol)
   Genes: mca_mca_bin_173119_contig_133085_2014_1064

3. dTDPglucose 4-epimerase, EC 5.1.3.2
   dTDPglucose <=> dTDP-galactose  (cytosol)
   Genes: mca_mca_bin_173119_contig_133085_2014_1064

Subsystem: seed.pwy58